Vitamin B6 metabolism in an organism or community that the file does not name
Subsystem of allWorkspace (diCenzo-GC/Tn-Core), a genome-scale metabolic model of an organism or community that the file does not name. It holds 13 reactions and 11 genes.
The model file names no subsystems; reactions are grouped by the subsystem or pathway that their identifiers have in BiGG, VMH, KEGG or MetaCyc, so a group may be only a fragment of its pathway.

- ATP + Pyridoxal <-> ADP + Pyridoxal phosphate in the cytosol. ATP:pyridoxal 5'-phosphotransferase (EC 2.7.1.35), encoded by smc04084. PROTEIN_ASSOCIATION:pdxK;KEGG_RID:R00174;PROTEIN_CLASS:2.7.1.35
- ATP + PM <-> ADP + Pyridoxamine phosphate in the cytosol. ATP:pyridoxal 5'-phosphotransferase (EC 2.7.1.35), encoded by smc04084. PROTEIN_ASSOCIATION:pdxK;KEGG_RID:R02493;PROTEIN_CLASS:2.7.1.35
- H2O + O2 + Pyridoxamine phosphate -> Pyridoxal phosphate + H2O2 + NH3 in the cytosol. Pyridoxamine-5'-phosphate:oxygen oxidoreductase (deaminating) (EC 1.4.3.5), encoded by smc00069. PROTEIN_ASSOCIATION:pdxH;KEGG_RID:R00277;PROTEIN_CLASS:1.4.3.5
- ATP + Pyridoxol <-> ADP + Pyridoxine phosphate in the cytosol. ATP:pyridoxal 5'-phosphotransferase (EC 2.7.1.-, 2.7.1.35), encoded by smc04084. PROTEIN_ASSOCIATION:pdxK;KEGG_RID:R01909;PROTEIN_CLASS:2.7.1.35
- O2 + Pyridoxine phosphate -> Pyridoxal phosphate + H2O2 in the cytosol. Pyridoxine 5-phosphate:oxygen oxidoreductase (deaminating) (EC 1.4.3.5), encoded by smc00069. PROTEIN_ASSOCIATION:pdxH;KEGG_RID:R00278;PROTEIN_CLASS:1.4.3.5
- H2O + 4-(Phosphonooxy)-threonine -> H+ + Phosphate + 4-Hydroxy-L-threonine in the cytosol. O-Phospho-4-hydroxy-L-threonine phospho-lyase (adding water) (EC 4.2.3.1), encoded by sma0485 or smc00077. PROTEIN_ASSOCIATION:(thrC2 or thrC1);KEGG_RID:R05086;PROTEIN_CLASS:4.2.3.1
- H2O + NAD + D-Erythrose4-phosphate -> 2 H+ + NADH + 4-Phosphoerythronate in the cytosol. D-erythrose 4-phosphate:NAD+ oxidoreductase (EC 1.2.1.72), encoded by smc03979. PROTEIN_ASSOCIATION:gap;KEGG_RID:R01825;PROTEIN_CLASS:1.2.1.72
- NAD + 4-Phosphoerythronate <-> H+ + NADH + 2-Oxo-3-hydroxy-4-phosphobutanoate in the cytosol. 4-phospho-D-erythronate:NAD+ 2-oxidoreductase (EC 1.1.1.290), encoded by sma2137. PROTEIN_ASSOCIATION:Sma2137
- 2-Oxoglutarate + 4-(Phosphonooxy)-threonine <-> L-Glutamate + 2-Oxo-3-hydroxy-4-phosphobutanoate in the cytosol. O-Phospho-4-hydroxy-L-threonine:2-oxoglutarate aminotransferase (EC 2.6.1.52), encoded by smc00640. PROTEIN_ASSOCIATION:serC;KEGG_RID:R05085;PROTEIN_CLASS:2.6.1.52
- NAD + 4-(Phosphonooxy)-threonine <-> H+ + NADH + 2-Amino-3-oxo-4-phosphonooxybutyrate in the cytosol. NAD-dependent threonine 4-phosphate dehydrogenase (EC 1.1.1.262), encoded by smb20772 or smb20146 or smc00580. PROTEIN_ASSOCIATION:(pdxA or pdxA2 or pdxA);KEGG_RID:R05681;PROTEIN_CLASS:1.1.1.262
- H+ + 2-Amino-3-oxo-4-phosphonooxybutyrate -> CO2 + 3-Amino-2-oxopropyl phosphate in the cytosol. rxn05116, spontaneous (no gene). PROTEIN_ASSOCIATION:Spontaneous;KEGG_RID:R07406
- 1-deoxy-D-xylulose5-phosphate + 3-Amino-2-oxopropyl phosphate -> 2 H+ + 2 H2O + Phosphate + Pyridoxine phosphate in the cytosol. pyridoxine 5'-phosphate synthase (EC 2.6.99.2), encoded by smc01407. PROTEIN_ASSOCIATION:pdxJ;KEGG_RID:R05838;PROTEIN_CLASS:2.6.99.2
- Glyceraldehyde3-phosphate + L-Glutamine + D-Ribulose5-phosphate -> 2 H+ + 3 H2O + Phosphate + Pyridoxal phosphate + L-Glutamate in the cytosol. rxn05144, encoded by smc01407. PROTEIN_ASSOCIATION:PdxJ